AGORA2 Escherichia coli ED1a: Tetrahydrobiopterin metabolism
Organism: Escherichia coli ED1a
3 reactions and 2 genes.

1. 6, 7-Dihydropteridine Reductase (DHPR), EC 1.5.1.34
   6,7-dihydrobiopterin + H+ + NADH -> NAD+ + 5,6,7,8-tetrahydrobiopterin  (cytosol)
   Genes: ECED1_RS02830

2. GTP Cyclohydrolase I (GTPCI), EC 3.5.4.16
   GTP + H2O -> 7,8-dihydroneopterin 3-triphosphate(4-) + Formate + H+  (cytosol)
   Genes: 585397.9.2601_1.peg

3. NADPH:6, 7-Dihydropteridine Oxidoreductase Ec:1.5.1.34 (r0398)
   6,7-dihydrobiopterin + H+ + NADPH -> NADP+ + 5,6,7,8-tetrahydrobiopterin  (cytosol)
   Genes: ECED1_RS02830